Cardiolipin Biosynthesis CL(i-14:0/22:0/24:0/i-24:0) (SMP0339812, PW345550)

Organism: Mus musculus
Category: Metabolite Pathway / Metabolic
Propagated by homology from PW255154

Description:
Cardiolipin (CL) is an important component of the inner mitochondrial membrane where it constitutes about 20% of the total lipid composition. It is essential for the optimal function of numerous enzymes that are involved in mitochondrial energy metabolism (Wikipedia). Cardiolipin biosynthesis occurs mainly in the mitochondria, but there also exists an alternative synthesis route for CDP-diacylglycerol that takes place in the endoplasmic reticulum. This second route may supplement this pathway. All membrane-localized enzymes are coloured dark green in the image. First, dihydroxyacetone phosphate (or glycerone phosphate) from glycolysis is used by the cytosolic enzyme glycerol-3-phosphate dehydrogenase [NAD(+)] to synthesize sn-glycerol 3-phosphate. Second, the mitochondrial outer membrane enzyme glycerol-3-phosphate acyltransferase esterifies an acyl-group to the sn-1 position of sn-glycerol 3-phosphate to form 1-acyl-sn-glycerol 3-phosphate (lysophosphatidic acid or LPA). Third, the enzyme 1-acyl-sn-glycerol-3-phosphate acyltransferase converts LPA into phosphatidic acid (PA or 1,2-diacyl-sn-glycerol 3-phosphate) by esterifying an acyl-group to the sn-2 position of the glycerol backbone. PA is then transferred to the inner mitochondrial membrane to continue cardiolipin synthesis. Fourth, magnesium-dependent phosphatidate cytidylyltransferase catalyzes the conversion of PA into CDP-diacylglycerol. Fifth, CDP-diacylglycerol--glycerol-3-phosphate 3-phosphatidyltransferase synthesizes phosphatidylglycerophosphate (PGP). Sixth, phosphatidylglycerophosphatase and protein-tyrosine phosphatase dephosphorylates PGP to form phosphatidylglycerol (PG). Last, cardiolipin synthase catalyzes the synthesis of cardiolipin by transferring a phosphatidyl group from a second CDP-diacylglycerol to PG. It requires a divalent metal cation cofactor.

Reactions among these elements:
1. Dihydroxyacetone phosphate + NADH => Glycerol 3-phosphate + NAD; catalyst: Glycerol-3-phosphate dehydrogenase [NAD(+)], cytoplasmic (Gpd1)
2. Isotetradecanoyl-CoA + Glycerol 3-phosphate => Coenzyme A + LysoPA(i-14:0/0:0); catalyst: Glycerol-3-phosphate acyltransferase

Proteins:
Glycerol-3-phosphate dehydrogenase [NAD(+)], cytoplasmic (Gpd1, P13707); Glycerol-3-phosphate dehydrogenase [NAD(+)], cytoplasmic (Gpd1, Q5DTS5); 1-Acyl-sn-glycerol-3-phosphate acyltransferase epsilon (Agpat5, Q9D1E8); 1-acyl-sn-glycerol-3-phosphate acyltransferase epsilon (Agpat5, Q8CGN6); Phosphatidate cytidylyltransferase 2 (Cds2, Q99L43); Phosphatidate cytidylyltransferase 2 (Cds2, Q6NSU1); CDP-diacylglycerol--glycerol-3-phosphate 3-phosphatidyltransferase, mitochondrial (Pgs1, Q8BHF7); CDP-diacylglycerol--glycerol-3-phosphate 3-phosphatidyltransferase, mitochondrial (Pgs1, Q8R4R7); Phosphatidylglycerophosphatase and protein-tyrosine phosphatase 1 (Ptpmt1, Q66GT5); Phosphatidylglycerophosphatase and protein-tyrosine phosphatase 1 (Ptpmt1, Q9D622); Glycerol-3-phosphate acyltransferase; Cardiolipin synthase

Genes in the diagram:
Gpam, Crls1

Metabolites:
Coenzyme A; Cytidine monophosphate; Cytidine triphosphate; Dihydroxyacetone phosphate; Docosanoyl-CoA; Glycerol 3-phosphate; Hydrogen Ion; Isotetradecanoyl-CoA; LysoPA(i-14:0/0:0); NAD; NADH; PG(16:0/16:0); Phosphate; Pyrophosphate; Water

References:
PMID 3027100, PMID 3755721, PMID 3015943, PMID 1721057, PMID 16682971, PMID 16141072